One subsystem of Lactobacillus rhamnosus strain Lrh32 (Tjmoutinho/Lactobacillus), a genome-scale metabolic model of Lacticaseibacillus rhamnosus: 9 reactions and 13 genes.
The model file names no subsystems; reactions are grouped by the subsystem or pathway that their identifiers have in BiGG, VMH, KEGG or MetaCyc, so a group may be only a fragment of its pathway.

1. Methylthioadenosine methylthioribohydrolase, EC 3.2.2.16, 3.2.2.9
   H2O + 5-Methylthioadenosine <-> Adenine + 5-Methylthio-D-ribose  (cytosol)
   Genes: (47715_._139_._peg_._1712 or 47715_._139_._peg_._1713) and (47715_._139_._peg_._1712 or 47715_._139_._peg_._1713)

2. S-Adenosyl-L-homocysteine homocysteinylribohydrolase, EC 3.2.2.9
   H2O + S-Adenosyl-homocysteine <-> Adenine + S-Ribosylhomocysteine  (cytosol)
   Genes: (47715_._139_._peg_._1712 or 47715_._139_._peg_._1713) and (47715_._139_._peg_._1712 or 47715_._139_._peg_._1713)

3. 5-Methyltetrahydropteroyltri-L-glutamate:L-homocysteine S-methyltransferase, EC 2.1.1.14
   Homocysteine + 5-Methyltetrahydropteroyltri-L-glutamate <-> L-Methionine + Tetrahydropteroyltri-L-glutamate  (cytosol)
   Genes: 47715_._139_._peg_._2154

4. ATP:L-methionine S-adenosyltransferase, EC 2.5.1.6
   H2O + ATP + L-Methionine -> Phosphate + PPi + S-Adenosyl-L-methionine + H+  (cytosol)
   Genes: 47715_._139_._peg_._843

5. 2-keto-4-methylthiobutyrate transamination, EC 2.6.1.5, 2.6.1.57
   L-Glutamate + 4-methylthio 2-oxobutyrate <-> 2-Oxoglutarate + L-Methionine  (cytosol)
   Genes: 47715_._139_._peg_._2073

6. 3-Mercaptolactate:NAD+ oxidoreductase, EC 1.1.1.27
   NAD + 3-Mercaptolactate <-> NADH + H+ + Mercaptopyruvate  (cytosol)
   Genes: 47715_._139_._peg_._2166 or 47715_._139_._peg_._540 or 47715_._139_._peg_._609 or 47715_._139_._peg_._851

7. Succinyl-CoA:L-homoserine O-succinyltransferase, EC 2.3.1.46
   Succinyl-CoA + L-Homoserine -> CoA + O-Succinyl-L-homoserine  (cytosol)
   Genes: 47715_._139_._peg_._1902

8. O3-acetyl-L-serine:hydrogen-sulfide 2-amino-2-carboxyethyltransferase, EC 2.5.1.47, 2.5.1.65
   H2S + O-Acetyl-L-serine -> Acetate + L-Cysteine  (cytosol)
   Genes: 47715_._139_._peg_._1903

9. L-Cysteine hydrogen-sulfide-lyase (deaminating; pyruvate-forming), EC 4.1.99.1, 4.4.1.1, 4.4.1.28
   H2O + L-Cysteine -> NH3 + Pyruvate + H+ + H2S  (cytosol)
   Genes: 47715_._139_._peg_._1906 or 47715_._139_._peg_._827

Subsystem: Cysteine and methionine metabolism